Pathway: Sulfur relay system - Roseovarius sp. THAF27
KEGG pathway roh04122
Organism: Roseovarius sp. THAF27 (Prokaryotes > Bacteria > Alphaproteobacteria > Roseovarius)
Derived from the reference map by orthology, which does not show that the pathway is active here.
Class: Genetic Information Processing > Folding, sorting and degradation

Ubiquitin and ubiquitin-like proteins (Ubls) are signalling messengers that control many cellular functions, such as cell proliferation, apoptosis, and DNA repair. It is suggested that Ub-protein modification evolved from prokaryotic sulfurtransfer systems. Molybdenum cofactor (Moco) and thiamin are sulfur-containing cofactors whose biosynthesis includes a key sulfur transfer step that uses unique sulfur carrier proteins, MoaD and ThiS. Ubiquitin, MoaD, and ThiS are all structurally related proteins whose C-termini are activated through adenylation by homologous E1-like enzymes. s2T biosynthesis may share similar chemistry with Moco and thiamin synthesis. In Saccharomyces cerevisiae, Urm1 and Uba4 function as part of a ubl protein conjugation system, though they have sequence homology to bacterial sulfur-transfer enzymes and the ability to function in sulfur transfer.

## Interactions and regulation (reference wiring, genes placed by orthology)
Key: -> activation, -| inhibition, => induced expression, =| repressed expression, --- binding, -+- dissociation, ..> indirect effect, -/- lost interaction, ... state change.
iscS -> sseA
iscS -> tusA
iscS -> moeB

## Genes
mnmA (FIU89_09765): tRNA-specific 2-thiouridylase MnmA [K00566; EC 2.8.1.13]
sseA (FIU89_00375): thiosulfate/3-mercaptopyruvate sulfurtransferase [K01011; EC 2.8.1.1, 2.8.1.2]
moaE (FIU89_19475): molybdopterin synthase catalytic subunit [K03635; EC 2.8.1.12]
moaC (FIU89_08755): cyclic pyranopterin monophosphate synthase [K03637; EC 4.6.1.17]
moaB (FIU89_02495): molybdopterin adenylyltransferase [K03638; EC 2.7.7.75]
moaA (FIU89_12420): GTP 3',8-cyclase [K03639; EC 4.1.99.22]
tusA (FIU89_09160): Sulfurtransferase TusA [K04085; EC 2.8.1.-]
iscS (FIU89_10425): Cysteine desulfurase [K04487; EC 2.8.1.7]
moeB (FIU89_13655): sulfur-carrier protein adenylyltransferase/sulfurtransferase [K21147; EC 2.7.7.80, 2.7.7.-, 2.8.1.11, 2.8.1.-]
